39778.224 (emmamglass/PATHGENN): Drug metabolism - other enzymes
Organism: Veillonella dispar
7 reactions and 8 genes.
The model file names no subsystems; reactions are grouped by the subsystem or pathway that their identifiers have in BiGG, VMH, KEGG or MetaCyc, so a group may be only a fragment of its pathway.
Gene identifiers with a prefix, such as vdn:NCTC11831_00392, appear to be sequence matches in KEGG and can belong to other species.

1. 5'-deoxy-5-fluorocytidine aminohydrolase, EC 3.5.4.5
   5'-Deoxy-5-fluorocytidine + H2O + H+ <-> Doxifluridine + NH3  (cytosol)
   Genes: vdn:NCTC11831_00392

2. 6-Methylthiopurine 5'-Monophosphate Ribonucleotide:Diphosphate Phospho-D-Ribosyltransferase, EC 2.4.2.8
   6-Methylmercaptopurine + PRPP <-> 6-Methylthioinosine-5'-monophosphate + PPi + H+  (cytosol)
   Genes: vdn:NCTC11831_01437

3. 6-Thioinosine 5'-Monophosphate:Diphosphate Phospho-D-Ribosyltransferase, EC 2.4.2.8
   Mercaptopurine + PRPP <-> 6-Thioinosine 5'-monophosphate + PPi + H+  (cytosol)
   Genes: vdn:NCTC11831_01437

4. 6-thioinosine 5'-monophosphate:NAD+ oxidoreductase, EC 1.1.1.205
   6-Thioinosine 5'-monophosphate + H2O + NAD <-> 6-Thioxanthine 5'-monophosphate + NADH + H+  (cytosol)
   Genes: bhl:Bache_0193 or pfu:PF0285 or vdn:NCTC11831_00841

5. 6-Thioxanthine 5'-Monophosphate:L-Glutamine Amido-Ligase (Amp-Forming), EC 6.3.5.2
   H2O + ATP + L-Glutamine + 6-Thioxanthine 5'-monophosphate <-> 6-Thioguanosine monophosphate + PPi + AMP + L-Glutamate + 3 H+  (cytosol)
   Genes: vdn:NCTC11831_00180 or vdn:NCTC11831_00440

6. 6-Thioguanosine Monophosphate:Diphosphate Phospho-D-Ribosyltransferase, EC 2.4.2.8
   Thioguanine + PRPP <-> PPi + H+ + 6-Thioguanosine monophosphate  (cytosol)
   Genes: vdn:NCTC11831_01437

7. 5,6-dihydro-5-fluorouracil amidohydrolase, EC 3.5.2.2
   5-Fluorodihydrouracil + H2O <-> 2-Fluoro-3-ureidopropionic acid + H+  (cytosol)
   Genes: vdn:NCTC11831_00609